Biosynthesis of amino acids - Clostridium botulinum F 230613
KEGG pathway cbm01230
Organism: Clostridium botulinum F 230613 (Prokaryotes > Bacteria > Clostridia > Clostridium)
Derived from the reference map by orthology, which does not show that the pathway is active here.
Class: Pathway map

[Histidine biosynthesis, PRPP => histidine (module M00026, complete in this genome)]
1) 5-Phospho-alpha-D-ribose 1-diphosphate => 1-(5-Phospho-D-ribosyl)-ATP. 1-(5-Phospho-D-ribosyl)-ATP + Diphosphate <=> ATP + 5-Phospho-alpha-D-ribose 1-diphosphate (R01071, EC 2.4.2.17). Catalysed by ATP phosphoribosyltransferase: hisG (CBF_1629); ATP phosphoribosyltransferase regulatory subunit: hisZ (CBF_1628).
2) 1-(5-Phospho-D-ribosyl)-ATP => Phosphoribosyl-AMP. 1-(5-Phospho-D-ribosyl)-ATP + H2O <=> Phosphoribosyl-AMP + Diphosphate (R04035, EC 3.6.1.31). Catalysed by phosphoribosyl-ATP pyrophosphohydrolase: CBF_1637.
3) Phosphoribosyl-AMP => 5-(5-Phospho-D-ribosylaminoformimino)-1-(5-phosphoribosyl)-imidazole-4-carboxamide. Phosphoribosyl-AMP + H2O <=> 5-(5-Phospho-D-ribosylaminoformimino)-1-(5-phosphoribosyl)-imidazole-4-carboxamide (R04037, EC 3.5.4.19). Catalysed by phosphoribosyl-AMP cyclohydrolase: CBF_1636.
4) 5-(5-Phospho-D-ribosylaminoformimino)-1-(5-phosphoribosyl)-imidazole-4-carboxamide <=> N-(5'-Phospho-D-1'-ribulosylformimino)-5-amino-1-(5''-phospho-D-ribosyl)-4-imidazolecarboxamide (R04640, EC 5.3.1.16). Catalysed by phosphoribosylformimino-5-aminoimidazole carboxamide ribotide isomerase: hisA (CBF_1633).
5) N-(5'-Phospho-D-1'-ribulosylformimino)-5-amino-1-(5''-phospho-D-ribosyl)-4-imidazolecarboxamide => D-erythro-1-(Imidazol-4-yl)glycerol 3-phosphate. N-(5'-Phospho-D-1'-ribulosylformimino)-5-amino-1-(5''-phospho-D-ribosyl)-4-imidazolecarboxamide + L-Glutamine <=> D-erythro-1-(Imidazol-4-yl)glycerol 3-phosphate + 1-(5'-Phosphoribosyl)-5-amino-4-imidazolecarboxamide + L-Glutamate (R04558, EC 4.3.2.10). Catalysed by imidazole glycerol-phosphate synthase subunit HisF: hisF (CBF_1635); imidazole glycerol-phosphate synthase subunit HisH: hisH (CBF_1632).
6) D-erythro-1-(Imidazol-4-yl)glycerol 3-phosphate => 3-(Imidazol-4-yl)-2-oxopropyl phosphate. D-erythro-1-(Imidazol-4-yl)glycerol 3-phosphate <=> 3-(Imidazol-4-yl)-2-oxopropyl phosphate + H2O (R03457, EC 4.2.1.19). Catalysed by imidazoleglycerol-phosphate dehydratase: hisB (CBF_1631).
7) 3-(Imidazol-4-yl)-2-oxopropyl phosphate => L-Histidinol phosphate. L-Histidinol phosphate + 2-Oxoglutarate <=> 3-(Imidazol-4-yl)-2-oxopropyl phosphate + L-Glutamate (R03243, EC 2.6.1.9). Catalysed by histidinol-phosphate aminotransferase: hisC (CBF_1634).
8) L-Histidinol phosphate => L-Histidinol. L-Histidinol phosphate + H2O <=> L-Histidinol + Orthophosphate (R03013, EC 3.1.3.15). Catalysed by histidinol-phosphatase (PHP family): hisK (CBF_2626).
9) L-Histidinol => L-Histidinal. L-Histidinol + NAD+ <=> L-Histidinal + NADH + H+ (R03012, EC 1.1.1.23). Catalysed by histidinol dehydrogenase: hisD (CBF_1630).
10) L-Histidinal => L-Histidine. L-Histidinal + H2O + NAD+ <=> L-Histidine + NADH + H+ (R01163, EC 1.1.1.23). Catalysed by histidinol dehydrogenase: hisD.

[Glycolysis, core module involving three-carbon compounds (module M00002, complete in this genome)]
1) Glycerone phosphate <=> D-Glyceraldehyde 3-phosphate. D-Glyceraldehyde 3-phosphate <=> Glycerone phosphate (R01015, EC 5.3.1.1). Catalysed by triosephosphate isomerase (TIM): tpiA (CBF_0261).
2) D-Glyceraldehyde 3-phosphate <=> 3-Phospho-D-glyceroyl phosphate. D-Glyceraldehyde 3-phosphate + Orthophosphate + NAD+ <=> 3-Phospho-D-glyceroyl phosphate + NADH + H+ (R01061, EC 1.2.1.12, 1.2.1.59). Catalysed by glyceraldehyde 3-phosphate dehydrogenase (phosphorylating): gap-1 (CBF_0259); glyceraldehyde-3-phosphate dehydrogenase (NAD(P)+) (phosphorylating): gap-2 (CBF_1156). Alternatively: D-Glyceraldehyde 3-phosphate + Orthophosphate + NADP+ <=> 3-Phospho-D-glyceroyl phosphate + NADPH + H+ (R01063, EC 1.2.1.59). Catalysed by glyceraldehyde-3-phosphate dehydrogenase (NAD(P)+) (phosphorylating): gap-2.
3) 3-Phospho-D-glyceroyl phosphate <=> 3-Phospho-D-glycerate. ATP + 3-Phospho-D-glycerate <=> ADP + 3-Phospho-D-glyceroyl phosphate (R01512, EC 2.7.2.3). Catalysed by phosphoglycerate kinase: pgk (CBF_0260).
4) 3-Phospho-D-glycerate <=> 2-Phospho-D-glycerate. 2-Phospho-D-glycerate <=> 3-Phospho-D-glycerate (R01518, EC 5.4.2.12). Catalysed by 2,3-bisphosphoglycerate-independent phosphoglycerate mutase: gpmI (CBF_0262).
5) 2-Phospho-D-glycerate <=> Phosphoenolpyruvate. 2-Phospho-D-glycerate <=> Phosphoenolpyruvate + H2O (R00658, EC 4.2.1.11). Catalysed by enolase 1/2/3: eno (CBF_0263).
6) Phosphoenolpyruvate => Pyruvate. ATP + Pyruvate <=> ADP + Phosphoenolpyruvate (R00200, EC 2.7.1.40). Catalysed by pyruvate kinase: pykA (CBF_3539).

[Threonine biosynthesis, aspartate => homoserine => threonine (module M00018, complete in this genome)]
1) L-Aspartate => 4-Phospho-L-aspartate. ATP + L-Aspartate <=> ADP + 4-Phospho-L-aspartate (R00480, EC 2.7.2.4). Catalysed by aspartate kinase: CBF_1699, dapG (CBF_2455), lysC (CBF_3492).
2) 4-Phospho-L-aspartate => L-Aspartate 4-semialdehyde. L-Aspartate 4-semialdehyde + Orthophosphate + NADP+ <=> 4-Phospho-L-aspartate + NADPH + H+ (R02291, EC 1.2.1.11). Catalysed by aspartate-semialdehyde dehydrogenase: CBF_3205.
3) L-Aspartate 4-semialdehyde => L-Homoserine. L-Homoserine + NAD+ <=> L-Aspartate 4-semialdehyde + NADH + H+ (R01773, EC 1.1.1.3). Catalysed by homoserine dehydrogenase: hom-1 (CBF_1700), CBF_1920. Alternatively: L-Homoserine + NADP+ <=> L-Aspartate 4-semialdehyde + NADPH + H+ (R01775, EC 1.1.1.3). Catalysed by homoserine dehydrogenase: hom-1, CBF_1920.
4) L-Homoserine => O-Phospho-L-homoserine. ATP + L-Homoserine <=> ADP + O-Phospho-L-homoserine (R01771, EC 2.7.1.39). Catalysed by homoserine kinase: thrB (CBF_1698).
5) O-Phospho-L-homoserine => L-Threonine. O-Phospho-L-homoserine + H2O <=> L-Threonine + Orthophosphate (R01466, EC 4.2.3.1). Catalysed by threonine synthase: thrC (CBF_1697).

[Pentose phosphate pathway, non-oxidative phase, fructose-6P => ribose-5P (module M00007, complete in this genome)]
1) D-Fructose 6-phosphate + D-Glyceraldehyde 3-phosphate <=> D-Erythrose 4-phosphate + D-Xylulose 5-phosphate (R01067, EC 2.2.1.1). Catalysed by transketolase: CBF_3561, CBF_3562.
2) D-Erythrose 4-phosphate + D-Fructose 6-phosphate <=> Sedoheptulose 7-phosphate + D-Glyceraldehyde 3-phosphate. Sedoheptulose 7-phosphate + D-Glyceraldehyde 3-phosphate <=> D-Erythrose 4-phosphate + D-Fructose 6-phosphate (R08575, EC 2.2.1.2). Catalysed by transaldolase: CBF_1352, CBF_2184.
3) Sedoheptulose 7-phosphate + D-Glyceraldehyde 3-phosphate <=> D-Ribose 5-phosphate + D-Xylulose 5-phosphate (R01641, EC 2.2.1.1). Catalysed by transketolase: CBF_3561, CBF_3562.
4) D-Xylulose 5-phosphate <=> D-Ribulose 5-phosphate. D-Ribulose 5-phosphate <=> D-Xylulose 5-phosphate (R01529, EC 5.1.3.1). Catalysed by ribulose-phosphate 3-epimerase: rpe (CBF_2553).
5) D-Ribulose 5-phosphate <=> D-Ribose 5-phosphate. D-Ribose 5-phosphate <=> D-Ribulose 5-phosphate (R01056, EC 5.3.1.6). Catalysed by ribose 5-phosphate isomerase B: rpiB (CBF_0172).

[Arginine biosynthesis, ornithine => arginine (module M00844, complete in this genome)]
1) Carbamoyl phosphate + L-Ornithine => L-Citrulline. Carbamoyl phosphate + L-Ornithine <=> Orthophosphate + L-Citrulline (R01398, EC 2.1.3.3). Catalysed by ornithine carbamoyltransferase: CBF_2648.
2) L-Citrulline + L-Aspartate => N-(L-Arginino)succinate. ATP + L-Citrulline + L-Aspartate <=> AMP + Diphosphate + N-(L-Arginino)succinate (R01954, EC 6.3.4.5). Catalysed by argininosuccinate synthase: argG (CBF_2730).
3) N-(L-Arginino)succinate => L-Arginine + Fumarate. N-(L-Arginino)succinate <=> Fumarate + L-Arginine (R01086, EC 4.3.2.1). Catalysed by argininosuccinate lyase: CBF_2729.

[Cysteine biosynthesis, serine => cysteine (module M00021, complete in this genome)]
1) L-Serine => O-Acetyl-L-serine. L-Serine + Acetyl-CoA <=> O-Acetyl-L-serine + CoA (R00586, EC 2.3.1.30). Catalysed by serine O-acetyltransferase: cysE (CBF_0239).
2) O-Acetyl-L-serine + Hydrogen sulfide => L-Cysteine. O-Acetyl-L-serine + Hydrogen sulfide <=> L-Cysteine + Acetate (R00897, EC 2.5.1.47). Catalysed by cysteine synthase: cysK-1 (CBF_0238), CBF_0784, cysK-2 (CBF_1234).

[Lysine biosynthesis, succinyl-DAP pathway, aspartate => lysine (module M00016, partly present)]
1) L-Aspartate => 4-Phospho-L-aspartate. Reaction R00480 (CBF_1699, dapG, lysC), as in step 1 of module M00018.
2) 4-Phospho-L-aspartate => L-Aspartate 4-semialdehyde. Reaction R02291 (CBF_3205), as in step 2 of module M00018.
3) L-Aspartate 4-semialdehyde => (2S,4S)-4-Hydroxy-2,3,4,5-tetrahydrodipicolinate. L-Aspartate 4-semialdehyde + Pyruvate <=> (2S,4S)-4-Hydroxy-2,3,4,5-tetrahydrodipicolinate + H2O (R10147, EC 4.3.3.7). Catalysed by 4-hydroxy-tetrahydrodipicolinate synthase: dapA (CBF_3206).
4) (2S,4S)-4-Hydroxy-2,3,4,5-tetrahydrodipicolinate => 2,3,4,5-Tetrahydrodipicolinate. 2,3,4,5-Tetrahydrodipicolinate + NAD+ + H2O <=> (2S,4S)-4-Hydroxy-2,3,4,5-tetrahydrodipicolinate + NADH + H+ (R04198, EC 1.17.1.8). Catalysed by 4-hydroxy-tetrahydrodipicolinate reductase: dapB_1 (CBF_0848), dapB_2 (CBF_3207). Alternatively: 2,3,4,5-Tetrahydrodipicolinate + NADP+ + H2O <=> (2S,4S)-4-Hydroxy-2,3,4,5-tetrahydrodipicolinate + NADPH + H+ (R04199, EC 1.17.1.8). Catalysed by 4-hydroxy-tetrahydrodipicolinate reductase: dapB_1, dapB_2.
5) 2,3,4,5-Tetrahydrodipicolinate => N-Succinyl-2-L-amino-6-oxoheptanedioate. Succinyl-CoA + 2,3,4,5-Tetrahydrodipicolinate + H2O <=> CoA + N-Succinyl-2-L-amino-6-oxoheptanedioate (R04365, EC 2.3.1.117). Catalysed by 2,3,4,5-tetrahydropyridine-2,6-dicarboxylate N-succinyltransferase: CBF_3209.
6) N-Succinyl-2-L-amino-6-oxoheptanedioate => N-Succinyl-LL-2,6-diaminoheptanedioate. Reaction R04475. No gene is listed for this step.
7) N-Succinyl-LL-2,6-diaminoheptanedioate => LL-2,6-Diaminoheptanedioate. N-Succinyl-LL-2,6-diaminoheptanedioate + H2O <=> Succinate + LL-2,6-Diaminoheptanedioate (R02734, EC 3.5.1.18). Catalysed by succinyl-diaminopimelate desuccinylase: CBF_3498.
8) LL-2,6-Diaminoheptanedioate <=> meso-2,6-Diaminoheptanedioate (R02735, EC 5.1.1.7). Catalysed by diaminopimelate epimerase: dapF (CBF_1959).
9) meso-2,6-Diaminoheptanedioate => L-Lysine. meso-2,6-Diaminoheptanedioate <=> L-Lysine + CO2 (R00451, EC 4.1.1.20). Catalysed by diaminopimelate decarboxylase: CBF_3491.

[Methionine biosynthesis, aspartate => homoserine => methionine (module M00017, partly present)]
1) L-Aspartate => 4-Phospho-L-aspartate. Reaction R00480 (CBF_1699, dapG, lysC), as in step 1 of module M00018.
2) 4-Phospho-L-aspartate => L-Aspartate 4-semialdehyde. Reaction R02291 (CBF_3205), as in step 2 of module M00018.
3) L-Aspartate 4-semialdehyde => L-Homoserine. Reaction R01773 (hom-1, CBF_1920), as in step 3 of module M00018. Alternatively: Reaction R01775 (hom-1, CBF_1920), as in step 3 of module M00018.
4) L-Homoserine => O-Succinyl-L-homoserine. Succinyl-CoA + L-Homoserine <=> CoA + O-Succinyl-L-homoserine (R01777, EC 2.3.1.46). Catalysed by homoserine O-succinyltransferase/O-acetyltransferase: CBF_1919.
5) O-Succinyl-L-homoserine => L-Cystathionine. Reaction R03260. No gene is listed for this step.
6) From the product of step 3: L-Homoserine => O-Phospho-L-homoserine. Reaction R01771 (thrB), as in step 4 of module M00018.
7) O-Phospho-L-homoserine => L-Cystathionine. Reaction R13363. No gene is listed for this step.
8) L-Cystathionine => L-Homocysteine. L-Cystathionine + H2O <=> L-Homocysteine + Ammonia + Pyruvate (R01286, EC 4.4.1.13). Catalysed by cysteine-S-conjugate beta-lyase: metC (CBF_0786); cysteine-S-conjugate beta-lyase: CBF_1474, CBF_2015.
9) L-Homocysteine => L-Methionine. 5-Methyltetrahydrofolate + L-Homocysteine <=> Tetrahydrofolate + L-Methionine (R00946, EC 2.1.1.13). Catalysed by 5-methyltetrahydrofolate--homocysteine methyltransferase: CBF_1683.

[Shikimate pathway, phosphoenolpyruvate + erythrose-4P => chorismate (module M00022, partly present)]
1) Phosphoenolpyruvate + D-Erythrose 4-phosphate => 2-Dehydro-3-deoxy-D-arabino-heptonate 7-phosphate. Phosphoenolpyruvate + D-Erythrose 4-phosphate + H2O <=> 2-Dehydro-3-deoxy-D-arabino-heptonate 7-phosphate + Orthophosphate (R01826, EC 2.5.1.54). Catalysed by 3-deoxy-7-phosphoheptulonate synthase: aroF (CBF_1535).
2) 2-Dehydro-3-deoxy-D-arabino-heptonate 7-phosphate => 3-Dehydroquinate. 2-Dehydro-3-deoxy-D-arabino-heptonate 7-phosphate <=> 3-Dehydroquinate + Orthophosphate (R03083, EC 4.2.3.4). Catalysed by 3-dehydroquinate synthase: aroB (CBF_1533), CBF_2176.
3) 3-Dehydroquinate => 3-Dehydroshikimate. 3-Dehydroquinate <=> 3-Dehydroshikimate + H2O (R03084, EC 4.2.1.10). Catalysed by 3-dehydroquinate dehydratase II: aroQ (CBF_1945).
4) 3-Dehydroshikimate => Shikimate. Reaction R02413. No gene is listed for this step.
5) Shikimate => Shikimate 3-phosphate. ATP + Shikimate <=> ADP + Shikimate 3-phosphate (R02412, EC 2.7.1.71). Catalysed by shikimate kinase: aroK (CBF_1946).
6) Shikimate 3-phosphate => 5-O-(1-Carboxyvinyl)-3-phosphoshikimate. Phosphoenolpyruvate + Shikimate 3-phosphate <=> Orthophosphate + 5-O-(1-Carboxyvinyl)-3-phosphoshikimate (R03460, EC 2.5.1.19). Catalysed by 3-phosphoshikimate 1-carboxyvinyltransferase: aroA (CBF_1536).
7) 5-O-(1-Carboxyvinyl)-3-phosphoshikimate => Chorismate. 5-O-(1-Carboxyvinyl)-3-phosphoshikimate <=> Chorismate + Orthophosphate (R01714, EC 4.2.3.5). Catalysed by chorismate synthase: aroC (CBF_3059).

[Isoleucine biosynthesis, threonine => 2-oxobutanoate => isoleucine (module M00570, partly present)]
1) L-Threonine => 2-Oxobutanoate. L-Threonine <=> 2-Oxobutanoate + Ammonia (R00996, EC 4.3.1.19). Catalysed by threonine dehydratase: ilvA (CBF_3675).
2) 2-Oxobutanoate => (S)-2-Aceto-2-hydroxybutanoate. Reaction R08648. No gene is listed for this step.
3) (S)-2-Aceto-2-hydroxybutanoate => (R)-3-Hydroxy-3-methyl-2-oxopentanoate. Reaction R05069. No gene is listed for this step.
4) (R)-3-Hydroxy-3-methyl-2-oxopentanoate => (R)-2,3-Dihydroxy-3-methylpentanoate. Reaction R05068. No gene is listed for this step.
5) (R)-2,3-Dihydroxy-3-methylpentanoate => (S)-3-Methyl-2-oxopentanoic acid. (R)-2,3-Dihydroxy-3-methylpentanoate <=> (S)-3-Methyl-2-oxopentanoic acid + H2O (R05070, EC 4.2.1.9). Catalysed by dihydroxy-acid dehydratase: ilvD (CBF_0332).
6) (S)-3-Methyl-2-oxopentanoic acid <=> L-Isoleucine. L-Isoleucine + 2-Oxoglutarate <=> (S)-3-Methyl-2-oxopentanoic acid + L-Glutamate (R02199, EC 2.6.1.42). Catalysed by branched-chain amino acid aminotransferase: CBF_2798.

[Cysteine biosynthesis, methionine => cysteine (module M00609, partly present)]
1) L-Methionine => S-Adenosyl-L-methionine. Orthophosphate + Diphosphate + S-Adenosyl-L-methionine <=> ATP + L-Methionine + H2O (R00177, EC 2.5.1.6). Catalysed by S-adenosylmethionine synthetase: metK (CBF_0200).
2) S-Adenosyl-L-methionine => S-Adenosyl-L-homocysteine. Reaction R10404. No gene is listed for this step.
3) S-Adenosyl-L-homocysteine => S-Ribosyl-L-homocysteine. S-Adenosyl-L-homocysteine + H2O <=> S-Ribosyl-L-homocysteine + Adenine (R00194, EC 3.2.2.9). Catalysed by adenosylhomocysteine nucleosidase: mtnN (CBF_1534).
4) S-Ribosyl-L-homocysteine => L-Homocysteine. S-Ribosyl-L-homocysteine <=> (S)-4,5-Dihydroxypentane-2,3-dione + L-Homocysteine (R01291, EC 4.4.1.21). Catalysed by S-ribosylhomocysteine lyase: CBF_0785.
5) L-Homocysteine => L-Cystathionine. Reaction R10305. No gene is listed for this step.
6) L-Cystathionine => L-Cysteine. Reaction R01001. No gene is listed for this step.

[Formaldehyde assimilation, ribulose monophosphate pathway (module M00345, partly present)]
1) D-Ribulose 5-phosphate + Formaldehyde <=> D-arabino-Hex-3-ulose 6-phosphate. Reaction R05338. No gene is listed for this step.
2) D-arabino-Hex-3-ulose 6-phosphate <=> D-Fructose 6-phosphate. Reaction R05339. No gene is listed for this step.
3) D-Fructose 6-phosphate <=> D-Fructose 1,6-bisphosphate. ATP + D-Fructose 6-phosphate <=> ADP + D-Fructose 1,6-bisphosphate (R00756, EC 2.7.1.11). Catalysed by 6-phosphofructokinase 1: pfkA (CBF_3540).
4) D-Fructose 1,6-bisphosphate <=> D-Glyceraldehyde 3-phosphate. D-Fructose 1,6-bisphosphate <=> Glycerone phosphate + D-Glyceraldehyde 3-phosphate (R01068, EC 4.1.2.13). Catalysed by fructose-bisphosphate aldolase, class II: fba (CBF_0226).

[Citrate cycle, first carbon oxidation, oxaloacetate => 2-oxoglutarate (module M00010, partly present)]
1) Oxaloacetate + Acetyl-CoA => Citrate. Reaction R00351. No gene is listed for this step.
2) Citrate => Isocitrate. Citrate <=> cis-Aconitate + H2O (R01325, EC 4.2.1.3). Catalysed by aconitate hydratase A / 2-methylisocitrate dehydratase: CBF_0470. Then: Isocitrate <=> cis-Aconitate + H2O (R01900, EC 4.2.1.3). Catalysed by aconitate hydratase A / 2-methylisocitrate dehydratase: CBF_0470. Alternatively: Citrate <=> Isocitrate (R01324, EC 4.2.1.3). Catalysed by aconitate hydratase A / 2-methylisocitrate dehydratase: CBF_0470.
3) Isocitrate => 2-Oxoglutarate. Isocitrate + NAD+ <=> 2-Oxoglutarate + CO2 + NADH + H+ (R00709, EC 1.1.1.41). Catalysed by isocitrate dehydrogenase (NAD+): CBF_0471.

[Further reactions]
- (R)-2,3-Dihydroxy-3-methylbutanoate => 3-Methyl-2-oxobutanoic acid. (R)-2,3-Dihydroxy-3-methylbutanoate <=> 3-Methyl-2-oxobutanoic acid + H2O (R04441, EC 4.2.1.9). Catalysed by dihydroxy-acid dehydratase: ilvD.
- 3-Methyl-2-oxobutanoic acid <=> L-Valine. L-Valine + 2-Oxoglutarate <=> 3-Methyl-2-oxobutanoic acid + L-Glutamate (R01214, EC 2.6.1.42). Catalysed by branched-chain amino acid aminotransferase: CBF_2798.
- (S)-1-Pyrroline-5-carboxylate => L-Proline. L-Proline + NADP+ <=> (S)-1-Pyrroline-5-carboxylate + NADPH + H+ (R01251, EC 1.5.1.2). Catalysed by pyrroline-5-carboxylate reductase: proC (CBF_3313).
- 3-Phospho-D-glycerate <=> 3-Phosphonooxypyruvate. 3-Phospho-D-glycerate + NAD+ <=> 3-Phosphonooxypyruvate + NADH + H+ (R01513, EC 1.1.1.95). Catalysed by D-3-phosphoglycerate dehydrogenase / 2-oxoglutarate reductase: serA (CBF_1185).
- Chorismate <=> Prephenate (R01715, EC 5.4.99.5). Catalysed by chorismate mutase: aroH (CBF_1783); chorismate mutase: pheB (CBF_3054).
- Phenylpyruvate => L-Phenylalanine. L-Phenylalanine + 2-Oxoglutarate <=> Phenylpyruvate + L-Glutamate (R00694, EC 2.6.1.1, 2.6.1.9). Catalysed by aspartate aminotransferase: aspB-1 (CBF_1778), aspB-3 (CBF_2444); histidinol-phosphate aminotransferase: hisC; aspartate aminotransferase: CBF_1066.
- 3-(4-Hydroxyphenyl)pyruvate => L-Tyrosine. L-Tyrosine + 2-Oxoglutarate <=> 3-(4-Hydroxyphenyl)pyruvate + L-Glutamate (R00734, EC 2.6.1.1, 2.6.1.9). Catalysed by aspartate aminotransferase: aspB-1, aspB-3; histidinol-phosphate aminotransferase: hisC; aspartate aminotransferase: CBF_1066.
- D-Ribose 5-phosphate => 5-Phospho-alpha-D-ribose 1-diphosphate. ATP + D-Ribose 5-phosphate <=> AMP + 5-Phospho-alpha-D-ribose 1-diphosphate (R01049, EC 2.7.6.1). Catalysed by ribose-phosphate pyrophosphokinase: prsA-2 (CBF_3731).
- Pyruvate => Oxaloacetate. ATP + Pyruvate + HCO3- <=> ADP + Orthophosphate + Oxaloacetate (R00344, EC 6.4.1.1). Catalysed by pyruvate carboxylase: pyc (CBF_3464).
- L-Aspartate <=> Oxaloacetate. L-Aspartate + 2-Oxoglutarate <=> Oxaloacetate + L-Glutamate (R00355, EC 2.6.1.1). Catalysed by aspartate aminotransferase: aspB-1, aspB-3; aspartate aminotransferase: CBF_1066.
- L-Aspartate => L-Asparagine. ATP + L-Aspartate + Ammonia <=> AMP + Diphosphate + L-Asparagine (R00483, EC 6.3.1.1). Catalysed by aspartate--ammonia ligase: CBF_1565.
- L-Glutamate => L-Glutamine. ATP + L-Glutamate + Ammonia <=> ADP + Orthophosphate + L-Glutamine (R00253, EC 6.3.1.2). Catalysed by glutamine synthetase: CBF_3751.
- L-Glutamine => L-Glutamate. 2 L-Glutamate + NADP+ <=> L-Glutamine + 2-Oxoglutarate + NADPH + H+ (R00114, EC 1.4.1.13). Catalysed by glutamate synthase (NADPH) small chain: gltA-1 (CBF_1704), gltA-2 (CBF_3456).
- L-Threonine <=> Glycine. L-Threonine <=> Glycine + Acetaldehyde (R00751, EC 4.1.2.48). Catalysed by threonine aldolase: CBF_2271.
- Glycine <=> L-Serine. 5,10-Methylenetetrahydrofolate + Glycine + H2O <=> Tetrahydrofolate + L-Serine (R00945, EC 2.1.2.1). Catalysed by glycine hydroxymethyltransferase: glyA (CBF_2650).
- L-Serine => Pyruvate. L-Serine <=> Pyruvate + Ammonia (R00220, EC 4.3.1.17, 4.3.1.19). Catalysed by L-serine dehydratase: CBF_1271; threonine dehydratase: ilvA.
- (S)-1-Pyrroline-5-carboxylate => L-Proline. L-Proline + NAD+ <=> (S)-1-Pyrroline-5-carboxylate + NADH + H+ (R01248, EC 1.5.1.2). Catalysed by pyrroline-5-carboxylate reductase: proC.
- O-Phospho-L-serine => L-Cysteine. O-Phospho-L-serine + Hydrogen sulfide <=> L-Cysteine + Orthophosphate (R07274, EC 2.5.1.47). Catalysed by cysteine synthase: cysK-1, CBF_0784, cysK-2.
- L-Histidinol => L-Histidine. L-Histidinol + 2 NAD+ + H2O <=> L-Histidine + 2 NADH + 2 H+ (R01158, EC 1.1.1.23). Catalysed by histidinol dehydrogenase: hisD.
- L-Leucine <=> 4-Methyl-2-oxopentanoate. L-Leucine + 2-Oxoglutarate <=> 4-Methyl-2-oxopentanoate + L-Glutamate (R01090, EC 2.6.1.42). Catalysed by branched-chain amino acid aminotransferase: CBF_2798.

[Modules complete in this genome]
- Cysteine biosynthesis, serine => cysteine (M00021)
- Histidine biosynthesis, PRPP => histidine (M00026)
- Glycolysis, core module involving three-carbon compounds (M00002)
- PRPP biosynthesis, ribose-5P => PRPP (M00005)
- Pentose phosphate pathway, non-oxidative phase, fructose-6P => ribose-5P (M00007)
- Threonine biosynthesis, aspartate => homoserine => threonine (M00018)
- Arginine biosynthesis, ornithine => arginine (M00844)
